# Microbial metabolism in diverse environments - Prescottella equi (part 1 of 3)
KEGG pathway req01120
Organism: Prescottella equi (Prokaryotes > Bacteria > Actinomycetota > Prescottella)
Genes are placed on KEGG's reference pathway by orthology. The organism may not use every step.
Class: Pathway map

Pentose phosphate pathway (Pentose phosphate cycle) (module M00004, complete in this genome)
(1) beta-D-Glucose 6-phosphate <=> D-Glucono-1,5-lactone 6-phosphate. beta-D-Glucose 6-phosphate + NADP+ <=> D-Glucono-1,5-lactone 6-phosphate + NADPH + H+ (R02736, EC 1.1.1.363, 1.1.1.49). Catalysed by glucose-6-phosphate 1-dehydrogenase: REQ_22140. Alternatively: beta-D-Glucose 6-phosphate + NAD+ <=> D-Glucono-1,5-lactone 6-phosphate + NADH + H+ (R10907, EC 1.1.1.363). Catalysed by glucose-6-phosphate 1-dehydrogenase: REQ_22140.
(2) D-Glucono-1,5-lactone 6-phosphate <=> 6-Phospho-D-gluconate. D-Glucono-1,5-lactone 6-phosphate + H2O <=> 6-Phospho-D-gluconate (R02035, EC 3.1.1.31). Catalysed by 6-phosphogluconolactonase: REQ_22120.
(3) 6-Phospho-D-gluconate <=> D-Ribulose 5-phosphate. 6-Phospho-D-gluconate + NADP+ <=> D-Ribulose 5-phosphate + CO2 + NADPH + H+ (R01528, EC 1.1.1.44). Catalysed by 6-phosphogluconate dehydrogenase: REQ_00030, REQ_24220. Alternatively: 6-Phospho-D-gluconate + NAD+ <=> D-Ribulose 5-phosphate + CO2 + NADH + H+ (R10221, EC 1.1.1.343). Catalysed by 6-phosphogluconate dehydrogenase: REQ_00030, REQ_24220.
(4) D-Ribulose 5-phosphate <=> D-Xylulose 5-phosphate (R01529, EC 5.1.3.1). Catalysed by ribulose-phosphate 3-epimerase: rpe (REQ_21910).
(5) From the product of step 3: D-Ribulose 5-phosphate <=> D-Ribose 5-phosphate. D-Ribose 5-phosphate <=> D-Ribulose 5-phosphate (R01056, EC 5.3.1.6). Catalysed by ribose 5-phosphate isomerase B: rpiB (REQ_30090).
(6) D-Ribose 5-phosphate + D-Xylulose 5-phosphate <=> Sedoheptulose 7-phosphate + D-Glyceraldehyde 3-phosphate. Sedoheptulose 7-phosphate + D-Glyceraldehyde 3-phosphate <=> D-Ribose 5-phosphate + D-Xylulose 5-phosphate (R01641, EC 2.2.1.1). Catalysed by transketolase: REQ_22160.
(7) Sedoheptulose 7-phosphate + D-Glyceraldehyde 3-phosphate <=> D-Erythrose 4-phosphate + D-Fructose 6-phosphate (R08575, EC 2.2.1.2). Catalysed by transaldolase: REQ_22150.
(8) D-Erythrose 4-phosphate + D-Xylulose 5-phosphate <=> D-Fructose 6-phosphate + D-Glyceraldehyde 3-phosphate. D-Fructose 6-phosphate + D-Glyceraldehyde 3-phosphate <=> D-Erythrose 4-phosphate + D-Xylulose 5-phosphate (R01067, EC 2.2.1.1). Catalysed by transketolase: REQ_22160.
(9) D-Fructose 6-phosphate <=> alpha-D-Glucose 6-phosphate. alpha-D-Glucose 6-phosphate <=> D-Fructose 6-phosphate (R13199, EC 5.3.1.9). Catalysed by glucose-6-phosphate isomerase: pgi (REQ_11290).
(10) alpha-D-Glucose 6-phosphate <=> beta-D-Glucose 6-phosphate (R02739, EC 5.3.1.9). Catalysed by glucose-6-phosphate isomerase: pgi.

Trans-cinnamate degradation, trans-cinnamate => acetyl-CoA (module M00545, complete in this genome)
(1) trans-Cinnamate <=> cis-3-(3-Carboxyethenyl)-3,5-cyclohexadiene-1,2-diol. trans-Cinnamate + Oxygen + NADH + H+ <=> cis-3-(3-Carboxyethenyl)-3,5-cyclohexadiene-1,2-diol + NAD+ (R06783, EC 1.14.12.19). Catalysed by 3-phenylpropionate/trans-cinnamate dioxygenase ferredoxin reductase component: REQ_30110, REQ_35080; 3-phenylpropionate/trans-cinnamate dioxygenase subunit alpha: REQ_35060; 3-phenylpropionate/trans-cinnamate dioxygenase ferredoxin component: REQ_35070.
(2) cis-3-(3-Carboxyethenyl)-3,5-cyclohexadiene-1,2-diol <=> trans-2,3-Dihydroxycinnamate. cis-3-(3-Carboxyethenyl)-3,5-cyclohexadiene-1,2-diol + NAD+ <=> trans-2,3-Dihydroxycinnamate + NADH + H+ (R06785, EC 1.3.1.87). Catalysed by 2,3-dihydroxy-2,3-dihydrophenylpropionate dehydrogenase: REQ_35110.
(3) From the substrate of step 1: trans-Cinnamate => trans-3-Hydroxycinnamate. Reaction R06781. No gene is listed for this step.
(4) trans-3-Hydroxycinnamate <=> trans-2,3-Dihydroxycinnamate. trans-3-Hydroxycinnamate + Oxygen + NADH + H+ <=> trans-2,3-Dihydroxycinnamate + H2O + NAD+ (R06787, EC 1.14.13.127). Catalysed by 3-(3-hydroxy-phenyl)propionate hydroxylase: REQ_30240, REQ_44410.
(5) trans-2,3-Dihydroxycinnamate <=> 2-Hydroxy-6-ketononatrienedioate. trans-2,3-Dihydroxycinnamate + Oxygen <=> 2-Hydroxy-6-ketononatrienedioate (R06788, EC 1.13.11.16). Catalysed by 2,3-dihydroxyphenylpropionate 1,2-dioxygenase: REQ_30260, REQ_35200, REQ_43390.
(6) 2-Hydroxy-6-ketononatrienedioate <=> 2-Hydroxy-2,4-pentadienoate. 2-Hydroxy-6-ketononatrienedioate + H2O <=> 2-Hydroxy-2,4-pentadienoate + Fumarate (R06789, EC 3.7.1.14). Catalysed by 2-hydroxy-6-oxonona-2,4-dienedioate hydrolase: REQ_43380.
(7) 2-Hydroxy-2,4-pentadienoate <=> 4-Hydroxy-2-oxopentanoate. 2-Hydroxy-2,4-pentadienoate + H2O <=> 4-Hydroxy-2-oxopentanoate (R02601, EC 4.2.1.80). Catalysed by 2-keto-4-pentenoate hydratase: REQ_42080.
(8) 4-Hydroxy-2-oxopentanoate <=> Acetaldehyde. Acetaldehyde + Pyruvate <=> 4-Hydroxy-2-oxopentanoate (R00750, EC 4.1.3.39). Catalysed by 4-hydroxy 2-oxovalerate aldolase: REQ_42060.
(9) Acetaldehyde <=> Acetyl-CoA. Acetaldehyde + CoA + NAD+ <=> Acetyl-CoA + NADH + H+ (R00228, EC 1.2.1.10). Catalysed by acetaldehyde dehydrogenase: REQ_42070.

Methylcitrate cycle (module M00982, complete in this genome)
(1) Oxaloacetate + Propanoyl-CoA <=> 2-Methylcitrate. 2-Methylcitrate + CoA <=> Propanoyl-CoA + Oxaloacetate + H2O (R00931, EC 2.3.3.5). Catalysed by 2-methylcitrate synthase: prpC (REQ_09040).
(2) 2-Methylcitrate <=> 2-Methyl-trans-aconitate. Reaction R11263. No gene is listed for this step.
(3) 2-Methyl-trans-aconitate <=> (Z)-But-2-ene-1,2,3-tricarboxylate. Reaction R11264. No gene is listed for this step.
* Alternative to steps 2-3: 2-Methylcitrate <=> (Z)-But-2-ene-1,2,3-tricarboxylate. 2-Methylcitrate <=> (Z)-But-2-ene-1,2,3-tricarboxylate + H2O (R04424, EC 4.2.1.79). Catalysed by 2-methylcitrate dehydratase: prpD (REQ_09060).
(4) (Z)-But-2-ene-1,2,3-tricarboxylate <=> (2S,3R)-3-Hydroxybutane-1,2,3-tricarboxylate. (2S,3R)-3-Hydroxybutane-1,2,3-tricarboxylate <=> (Z)-But-2-ene-1,2,3-tricarboxylate + H2O (R04425, EC 4.2.1.99). Catalysed by aconitate hydratase A / 2-methylisocitrate dehydratase: REQ_22430.
(5) (2S,3R)-3-Hydroxybutane-1,2,3-tricarboxylate <=> Succinate. (2S,3R)-3-Hydroxybutane-1,2,3-tricarboxylate <=> Pyruvate + Succinate (R00409, EC 4.1.3.30). Catalysed by isocitrate/methylisocitrate lyase: REQ_38290; methylisocitrate lyase: prpB (REQ_09050).
(6) Succinate <=> Fumarate. Quinone + Succinate <=> Hydroquinone + Fumarate (R02164, EC 1.3.5.1). Catalysed by succinate dehydrogenase flavoprotein subunit: sdhA1 (REQ_27170), sdhA2 (REQ_34330); succinate dehydrogenase iron-sulfur subunit: sdhB1 (REQ_27160), sdhB2 (REQ_34340); succinate dehydrogenase cytochrome b subunit: sdhC (REQ_34310); succinate dehydrogenase membrane anchor subunit: sdhD2 (REQ_34320).
(7) Fumarate <=> (S)-Malate. (S)-Malate <=> Fumarate + H2O (R01082, EC 4.2.1.2). Catalysed by fumarate hydratase, class I: REQ_13540; fumarate hydratase, class II: REQ_13110.
(8) (S)-Malate <=> Oxaloacetate. (S)-Malate + NAD+ <=> Oxaloacetate + NADH + H+ (R00342, EC 1.1.1.37). Catalysed by malate dehydrogenase: REQ_21010. Alternatively: (S)-Malate + Quinone <=> Oxaloacetate + Hydroquinone (R00361, EC 1.1.5.4). Catalysed by malate dehydrogenase (quinone): REQ_18720.

Ectoine biosynthesis, aspartate => ectoine (module M00033, complete in this genome)
(1) L-Aspartate <=> 4-Phospho-L-aspartate. ATP + L-Aspartate <=> ADP + 4-Phospho-L-aspartate (R00480, EC 2.7.2.4). Catalysed by aspartate kinase: REQ_04410.
(2) 4-Phospho-L-aspartate <=> L-Aspartate 4-semialdehyde. L-Aspartate 4-semialdehyde + Orthophosphate + NADP+ <=> 4-Phospho-L-aspartate + NADPH + H+ (R02291, EC 1.2.1.11). Catalysed by aspartate-semialdehyde dehydrogenase: REQ_04420.
(3) L-Aspartate 4-semialdehyde <=> L-2,4-Diaminobutanoate. L-Glutamate + L-Aspartate 4-semialdehyde <=> 2-Oxoglutarate + L-2,4-Diaminobutanoate (R06977, EC 2.6.1.76). Catalysed by diaminobutyrate-2-oxoglutarate transaminase: ectB (REQ_29760).
(4) L-2,4-Diaminobutanoate <=> N(gamma)-Acetyldiaminobutyrate. L-2,4-Diaminobutanoate + Acetyl-CoA <=> N(gamma)-Acetyldiaminobutyrate + CoA (R06978, EC 2.3.1.178). Catalysed by L-2,4-diaminobutyric acid acetyltransferase: ectA (REQ_29750).
(5) N(gamma)-Acetyldiaminobutyrate <=> Ectoine. N(gamma)-Acetyldiaminobutyrate <=> H2O + Ectoine (R06979, EC 4.2.1.108). Catalysed by L-ectoine synthase: ectC (REQ_29770).

Assimilatory sulfate reduction, sulfate => H2S (module M00176, complete in this genome)
(1) Sulfate <=> Adenylyl sulfate. ATP + Sulfate <=> Diphosphate + Adenylyl sulfate (R00529, EC 2.7.7.4). Catalysed by bifunctional enzyme CysN/CysC: cysNC (REQ_02250), cysNC (REQ_17330); sulfate adenylyltransferase subunit 1: cysN (REQ_29400); sulfate adenylyltransferase subunit 2: cysD (REQ_02240), cysD (REQ_17320), cysD (REQ_29390).
(2) Adenylyl sulfate <=> 3'-Phosphoadenylyl sulfate. ATP + Adenylyl sulfate <=> ADP + 3'-Phosphoadenylyl sulfate (R00509, EC 2.7.1.25). Catalysed by bifunctional enzyme CysN/CysC: cysNC.
(3) 3'-Phosphoadenylyl sulfate <=> Sulfite. Thioredoxin + 3'-Phosphoadenylyl sulfate <=> Thioredoxin disulfide + Sulfite + Adenosine 3',5'-bisphosphate (R02021, EC 1.8.4.8). Catalysed by phosphoadenosine phosphosulfate reductase: cysH (REQ_29380).
(4) Sulfite <=> Hydrogen sulfide. Hydrogen sulfide + 6 Oxidized ferredoxin + 3 H2O <=> Sulfite + 6 Reduced ferredoxin + 6 H+ (R00859, EC 1.8.7.1). Catalysed by sulfite reductase (ferredoxin): cysI (REQ_29370).

Dissimilatory nitrate reduction, nitrate => ammonia (module M00530, complete in this genome)
(1) Nitrate <=> Nitrite. Nitrite + Acceptor + H2O <=> Nitrate + Reduced acceptor (R00798, EC 1.7.99.-). Catalysed by assimilatory nitrate reductase electron transfer subunit: nirB2 (REQ_32920); nitrate reductase / nitrite oxidoreductase, alpha subunit: narG (REQ_04230); nitrate reductase / nitrite oxidoreductase, beta subunit: narH (REQ_04220); assimilatory nitrate reductase catalytic subunit: nirB1 (REQ_32930); nitrate reductase gamma subunit: narI (REQ_04200). Alternatively: Nitrate + Hydroquinone <=> Nitrite + Quinone + H2O (R09497, EC 1.7.5.1). Catalysed by nitrate reductase / nitrite oxidoreductase, alpha subunit: narG; nitrate reductase / nitrite oxidoreductase, beta subunit: narH; nitrate reductase gamma subunit: narI.
(2) Nitrite <=> Ammonia. Ammonia + 3 NAD+ + 2 H2O <=> Nitrite + 3 NADH + 3 H+ (R00787, EC 1.7.1.15). Catalysed by nitrite reductase (NADH) large subunit: nirB3 (REQ_32910); nitrite reductase (NADH) small subunit: REQ_10570, nirD (REQ_32900).

Phosphate acetyltransferase-acetate kinase pathway, acetyl-CoA => acetate (module M00579, complete in this genome)
(1) Acetyl-CoA <=> Acetyl phosphate. Acetyl-CoA + Orthophosphate <=> CoA + Acetyl phosphate (R00230, EC 2.3.1.8). Catalysed by phosphate acetyltransferase: REQ_39190.
(2) Acetyl phosphate <=> Acetate. ATP + Acetate <=> ADP + Acetyl phosphate (R00315, EC 2.7.2.1). Catalysed by acetate kinase: ackA (REQ_39180).

Reductive pentose phosphate cycle (Calvin cycle) (module M00165, partly present)
(1) CO2 + D-Ribulose 1,5-bisphosphate <=> 3-Phospho-D-glycerate. Reaction R00024. No gene is listed for this step.
(2) 3-Phospho-D-glycerate <=> 3-Phospho-D-glyceroyl phosphate. ATP + 3-Phospho-D-glycerate <=> ADP + 3-Phospho-D-glyceroyl phosphate (R01512, EC 2.7.2.3). Catalysed by phosphoglycerate kinase: pgk (REQ_22020).
(3) 3-Phospho-D-glyceroyl phosphate <=> D-Glyceraldehyde 3-phosphate. D-Glyceraldehyde 3-phosphate + Orthophosphate + NAD+ <=> 3-Phospho-D-glyceroyl phosphate + NADH + H+ (R01061, EC 1.2.1.12). Catalysed by glyceraldehyde 3-phosphate dehydrogenase (phosphorylating): REQ_22010, REQ_46170.
(4) D-Glyceraldehyde 3-phosphate <=> Glycerone phosphate (R01015, EC 5.3.1.1). Catalysed by triosephosphate isomerase (TIM): tpi (REQ_22030).
(5) D-Glyceraldehyde 3-phosphate + Glycerone phosphate <=> D-Fructose 1,6-bisphosphate. D-Fructose 1,6-bisphosphate <=> Glycerone phosphate + D-Glyceraldehyde 3-phosphate (R01068, EC 4.1.2.13). Catalysed by fructose-bisphosphate aldolase, class II: fba (REQ_39720).
(6) D-Fructose 1,6-bisphosphate <=> D-Fructose 6-phosphate. D-Fructose 1,6-bisphosphate + H2O <=> D-Fructose 6-phosphate + Orthophosphate (R00762, EC 3.1.3.11). Catalysed by fructose-1,6-bisphosphatase II: REQ_13120.
(7) D-Fructose 6-phosphate + D-Glyceraldehyde 3-phosphate <=> D-Erythrose 4-phosphate + D-Xylulose 5-phosphate. Reaction R01067 (REQ_22160), as in step 8 of module M00004.
(8) D-Erythrose 4-phosphate + Glycerone phosphate <=> Sedoheptulose 1,7-bisphosphate. Sedoheptulose 1,7-bisphosphate <=> Glycerone phosphate + D-Erythrose 4-phosphate (R01829, EC 4.1.2.13). Catalysed by fructose-bisphosphate aldolase, class II: fba.
(9) From the product of step 7: D-Erythrose 4-phosphate + D-Fructose 6-phosphate <=> Sedoheptulose 7-phosphate + D-Glyceraldehyde 3-phosphate. Reaction R08575 (REQ_22150), as in step 7 of module M00004.
(10) From the product of step 8: Sedoheptulose 1,7-bisphosphate <=> Sedoheptulose 7-phosphate. Reaction R01845. No gene is listed for this step.
(11) Sedoheptulose 7-phosphate + D-Glyceraldehyde 3-phosphate <=> D-Ribose 5-phosphate + D-Xylulose 5-phosphate. Reaction R01641 (REQ_22160), as in step 6 of module M00004.
(12) D-Ribose 5-phosphate <=> D-Ribulose 5-phosphate. Reaction R01056 (rpiB), as in step 5 of module M00004.
(13) From the product of step 11: D-Xylulose 5-phosphate <=> D-Ribulose 5-phosphate. Reaction R01529 (rpe), as in step 4 of module M00004.
(14) D-Ribulose 5-phosphate <=> D-Ribulose 1,5-bisphosphate. Reaction R01523. No gene is listed for this step.

Reductive citrate cycle (Arnon-Buchanan cycle) (module M00173, partly present)
(1) Acetyl-CoA <=> Pyruvate. Reaction R01196 or R10866. No gene is listed for this step.
(2) Pyruvate <=> Phosphoenolpyruvate. ATP + Pyruvate + H2O <=> AMP + Phosphoenolpyruvate + Orthophosphate (R00199, EC 2.7.9.2). Catalysed by pyruvate, water dikinase: ppsA (REQ_15250).
(3) Phosphoenolpyruvate <=> Oxaloacetate. Orthophosphate + Oxaloacetate <=> H2O + Phosphoenolpyruvate + CO2 (R00345, EC 4.1.1.31). Catalysed by phosphoenolpyruvate carboxylase: ppc (REQ_22080).
* Alternative to steps 2-3: Pyruvate <=> Oxaloacetate. ATP + Pyruvate + HCO3- <=> ADP + Orthophosphate + Oxaloacetate (R00344, EC 6.4.1.1). Catalysed by pyruvate carboxylase: pca (REQ_31170).
(4) Oxaloacetate <=> (S)-Malate. Reaction R00342 (REQ_21010), as in step 8 of module M00982.
(5) (S)-Malate <=> Fumarate. Reaction R01082 (REQ_13540, REQ_13110), as in step 7 of module M00982.
(6) Fumarate <=> Succinate. Reaction R02164 (sdhA1, sdhA2, sdhB1, sdhB2, sdhC, sdhD2), as in step 6 of module M00982.
(7) Succinate <=> Succinyl-CoA. ATP + Succinate + CoA <=> ADP + Orthophosphate + Succinyl-CoA (R00405, EC 6.2.1.5). Catalysed by succinyl-CoA synthetase alpha subunit: sucD (REQ_11350); succinyl-CoA synthetase beta subunit: sucC (REQ_11340).
(8) Succinyl-CoA <=> 2-Oxoglutarate. Reaction R01197. No gene is listed for this step.
(9) 2-Oxoglutarate <=> Isocitrate. Isocitrate + NADP+ <=> 2-Oxoglutarate + CO2 + NADPH + H+ (R00267, EC 1.1.1.42). Catalysed by isocitrate dehydrogenase: REQ_34420.
(10) Isocitrate <=> cis-Aconitate. Isocitrate <=> cis-Aconitate + H2O (R01900, EC 4.2.1.3). Catalysed by aconitate hydratase A / 2-methylisocitrate dehydratase: REQ_22430.
(11) cis-Aconitate <=> Citrate. Citrate <=> cis-Aconitate + H2O (R01325, EC 4.2.1.3). Catalysed by aconitate hydratase A / 2-methylisocitrate dehydratase: REQ_22430.
(12) Citrate <=> (3S)-Citryl-CoA. Reaction R01322. No gene is listed for this step.
(13) (3S)-Citryl-CoA <=> Oxaloacetate + Acetyl-CoA. Reaction R00354. No gene is listed for this step.

F420 biosynthesis, archaea (module M00378, partly present)
(1) 5-Amino-6-(1-D-ribitylamino)uracil <=> 5-Amino-5-(4-hydroxybenzyl)-6-(D-ribitylimino)-5,6-dihydrouracil. 5-Amino-6-(1-D-ribitylamino)uracil + L-Tyrosine + S-Adenosyl-L-methionine <=> 5-Amino-5-(4-hydroxybenzyl)-6-(D-ribitylimino)-5,6-dihydrouracil + Iminoglycine + L-Methionine + 5'-Deoxyadenosine (R12161, EC 2.5.1.147). Catalysed by FO synthase: REQ_14170.
(2) 5-Amino-5-(4-hydroxybenzyl)-6-(D-ribitylimino)-5,6-dihydrouracil <=> 7,8-Didemethyl-8-hydroxy-5-deazariboflavin. 5-Amino-5-(4-hydroxybenzyl)-6-(D-ribitylimino)-5,6-dihydrouracil + S-Adenosyl-L-methionine <=> 7,8-Didemethyl-8-hydroxy-5-deazariboflavin + Ammonia + L-Methionine + 5'-Deoxyadenosine (R12162, EC 4.3.1.32). Catalysed by FO synthase: REQ_14170.
(3) New starting compound: (2S)-2-Phospholactate <=> (2S)-Lactyl-2-diphospho-5'-guanosine. (2S)-2-Phospholactate + GTP <=> (2S)-Lactyl-2-diphospho-5'-guanosine + Diphosphate (R09397, EC 2.7.7.68). Catalysed by 2-phospho-L-lactate/phosphoenolpyruvate guanylyltransferase: REQ_31310.
(4) (2S)-Lactyl-2-diphospho-5'-guanosine + 7,8-Didemethyl-8-hydroxy-5-deazariboflavin <=> Coenzyme F420-0. 7,8-Didemethyl-8-hydroxy-5-deazariboflavin + (2S)-Lactyl-2-diphospho-5'-guanosine <=> Coenzyme F420-0 + GMP (R09398, EC 2.7.8.28). Catalysed by LPPG:FO 2-phospho-L-lactate transferase: REQ_33510.
(5) Coenzyme F420-0 <=> Coenzyme F420-1. Coenzyme F420-0 + GTP + L-Glutamate <=> Coenzyme F420-1 + GDP + Orthophosphate (R09399, EC 6.3.2.31). Catalysed by dehydro coenzyme F420 reductase / coenzyme F420-0:L-glutamate ligase / coenzyme F420-1:gamma-L-glutamate ligase: REQ_33520.
(6) Coenzyme F420-1 <=> Coenzyme F420. Coenzyme F420-1 + GTP + L-Glutamate <=> Coenzyme F420 + GDP + Orthophosphate (R09400, EC 6.3.2.34). Catalysed by dehydro coenzyme F420 reductase / coenzyme F420-0:L-glutamate ligase / coenzyme F420-1:gamma-L-glutamate ligase: REQ_33520.

Catechol ortho-cleavage, catechol => 3-oxoadipate (module M00568, partly present)
(1) Catechol <=> cis,cis-Muconate. Catechol + Oxygen <=> cis,cis-Muconate (R00817, EC 1.13.11.1). Catalysed by catechol 1,2-dioxygenase: REQ_03700.
(2) cis,cis-Muconate <=> (S)-5-Oxo-2,5-dihydrofuran-2-acetate. Reaction R06989. No gene is listed for this step.
(3) (S)-5-Oxo-2,5-dihydrofuran-2-acetate <=> 2-Oxo-2,3-dihydrofuran-5-acetate. Reaction R06990. No gene is listed for this step.
(4) 2-Oxo-2,3-dihydrofuran-5-acetate <=> 3-Oxoadipate. 2-Oxo-2,3-dihydrofuran-5-acetate + H2O <=> 3-Oxoadipate (R02991, EC 3.1.1.24). Catalysed by 3-oxoadipate enol-lactonase / 4-carboxymuconolactone decarboxylase: pcaL (REQ_33590).

Further reactions
* Acetyl-CoA <=> Malonyl-CoA. ATP + Acetyl-CoA + HCO3- <=> ADP + Orthophosphate + Malonyl-CoA (R00742, EC 6.4.1.2). Catalysed by acetyl-CoA carboxylase biotin carboxyl carrier protein: REQ_33130; acetyl-CoA/propionyl-CoA/long-chain acyl-CoA carboxylase, biotin carboxylase, biotin carboxyl carrier protein: accA (REQ_33920); acetyl-CoA/propionyl-CoA carboxylase carboxyl transferase subunit: accd6 (REQ_28980).
* 3-Hydroxypropionyl-CoA <=> Propenoyl-CoA. 3-Hydroxypropionyl-CoA <=> Propenoyl-CoA + H2O (R03045, EC 4.2.1.17). Catalysed by enoyl-CoA hydratase: REQ_14300, REQ_17200, REQ_31830; 3-hydroxyacyl-CoA dehydrogenase / enoyl-CoA hydratase / 3-hydroxybutyryl-CoA epimerase: REQ_03780.
* Propanoyl-CoA <=> (S)-Methylmalonyl-CoA. ATP + Propanoyl-CoA + HCO3- <=> ADP + Orthophosphate + (S)-Methylmalonyl-CoA (R01859, EC 6.4.1.3). Catalysed by acetyl-CoA/propionyl-CoA/long-chain acyl-CoA carboxylase, biotin carboxylase, biotin carboxyl carrier protein: accA; acetyl-CoA/propionyl-CoA carboxylase carboxyl transferase subunit: accd6; propionyl-CoA/long-chain acyl-CoA carboxylase carboxyl transferase subunit: REQ_33850; acyl-CoA carboxylase epsilon subunit: REQ_33860.
* (S)-Methylmalonyl-CoA <=> (R)-Methylmalonyl-CoA. (R)-Methylmalonyl-CoA <=> (S)-Methylmalonyl-CoA (R02765, EC 5.1.99.1). Catalysed by methylmalonyl-CoA/ethylmalonyl-CoA epimerase: REQ_17690.
* (R)-Methylmalonyl-CoA <=> Succinyl-CoA (R00833, EC 5.4.99.2). Catalysed by methylmalonyl-CoA mutase: mutA (REQ_22660), mutB (REQ_22670).
* Crotonoyl-CoA <=> (S)-3-Hydroxybutanoyl-CoA. (S)-3-Hydroxybutanoyl-CoA <=> Crotonoyl-CoA + H2O (R03026, EC 4.2.1.17). Catalysed by enoyl-CoA hydratase: REQ_14300, REQ_17200, REQ_31830; 3-hydroxyacyl-CoA dehydrogenase / enoyl-CoA hydratase / 3-hydroxybutyryl-CoA epimerase: REQ_03780.
* (S)-3-Hydroxybutanoyl-CoA <=> Acetoacetyl-CoA. (S)-3-Hydroxybutanoyl-CoA + NAD+ <=> Acetoacetyl-CoA + NADH + H+ (R01975, EC 1.1.1.35). Catalysed by 3-hydroxyacyl-CoA dehydrogenase / enoyl-CoA hydratase / 3-hydroxybutyryl-CoA epimerase: REQ_03780.
* Acetoacetyl-CoA <=> Acetyl-CoA. 2 Acetyl-CoA <=> CoA + Acetoacetyl-CoA (R00238, EC 2.3.1.16, 2.3.1.9). Catalysed by acetyl-CoA C-acetyltransferase: REQ_03770, REQ_07270, REQ_12790, REQ_17700, REQ_21310, REQ_33610, REQ_41010, REQ_43150; acetyl-CoA acyltransferase: REQ_07060, REQ_07230, REQ_07320, REQ_14930, REQ_20530, REQ_42640, REQ_43680, REQ_43700.
* 2-Hydroxymuconate semialdehyde <=> 2-Hydroxymuconate. 2-Hydroxymuconate semialdehyde + NAD+ + H2O <=> 2-Hydroxymuconate + NADH + H+ (R02762, EC 1.2.1.85). Catalysed by aminomuconate-semialdehyde/2-hydroxymuconate-6-semialdehyde dehydrogenase: amnC (REQ_05040).
* gamma-Oxalocrotonate <=> 2-Hydroxy-2,4-pentadienoate. gamma-Oxalocrotonate <=> 2-Hydroxy-2,4-pentadienoate + CO2 (R02602, EC 4.1.1.77). Catalysed by 2-oxo-3-hexenedioate decarboxylase: amnD (REQ_05050).
* 2-Hydroxy-5-methyl-cis,cis-muconic semialdehyde <=> 2-Hydroxy-5-methyl-cis,cis-muconate. 2-Hydroxy-5-methyl-cis,cis-muconic semialdehyde + NAD+ + H2O <=> 2-Hydroxy-5-methyl-cis,cis-muconate + NADH + H+ (R05353, EC 1.2.1.85). Catalysed by aminomuconate-semialdehyde/2-hydroxymuconate-6-semialdehyde dehydrogenase: amnC.
* 2-Oxo-5-methyl-cis-muconate <=> 2-Hydroxy-cis-hex-2,4-dienoate. 2-Oxo-5-methyl-cis-muconate <=> 2-Hydroxy-cis-hex-2,4-dienoate + CO2 (R05374, EC 4.1.1.77). Catalysed by 2-oxo-3-hexenedioate decarboxylase: amnD.
* (2S)-Ethylmalonyl-CoA <=> (2R)-Ethylmalonyl-CoA (R09979, EC 5.1.99.1). Catalysed by methylmalonyl-CoA/ethylmalonyl-CoA epimerase: REQ_17690.
* Oxaloacetate + Acetyl-CoA <=> Citrate. Citrate + CoA <=> Acetyl-CoA + H2O + Oxaloacetate (R00351, EC 2.3.3.1, 2.3.3.5). Catalysed by citrate synthase: citA1 (REQ_09880), citA2 (REQ_09920); 2-methylcitrate synthase: prpC.
* Isocitrate <=> Oxalosuccinate. Isocitrate + NADP+ <=> Oxalosuccinate + NADPH + H+ (R01899, EC 1.1.1.42). Catalysed by isocitrate dehydrogenase: REQ_34420.
* Oxalosuccinate <=> 2-Oxoglutarate. Oxalosuccinate <=> 2-Oxoglutarate + CO2 (R00268, EC 1.1.1.42). Catalysed by isocitrate dehydrogenase: REQ_34420.
* 2-Oxoglutarate <=> L-Glutamate. L-Glutamate + NADP+ + H2O <=> 2-Oxoglutarate + Ammonia + NADPH + H+ (R00248, EC 1.4.1.13, 1.4.1.4). Catalysed by glutamate dehydrogenase (NADP+): REQ_30510; glutamate synthase (NADPH) large chain: gltA1 (REQ_00440), gltA2 (REQ_25340); glutamate synthase (NADPH) small chain: gltB1 (REQ_00450), gltB2 (REQ_25330).
* 5-Aminopentanoate <=> 5-Oxopentanoate. 5-Aminopentanoate + 2-Oxoglutarate <=> 5-Oxopentanoate + L-Glutamate (R02274, EC 2.6.1.48). Catalysed by 4-aminobutyrate aminotransferase / (S)-3-amino-2-methylpropionate transaminase / 5-aminovalerate transaminase: gabT (REQ_17770).
* 5-Oxopentanoate <=> Glutarate. 5-Oxopentanoate + NAD+ + H2O <=> Glutarate + NADH + H+ (R02401, EC 1.2.1.20). Catalysed by succinate-semialdehyde dehydrogenase / glutarate-semialdehyde dehydrogenase: REQ_01020, REQ_11300, REQ_18860, REQ_25060, REQ_45830.
* Glutaryl-CoA <=> Crotonoyl-CoA. Glutaryl-CoA + Electron-transferring flavoprotein <=> Crotonoyl-CoA + Reduced electron-transferring flavoprotein + CO2 (R02488, EC 1.3.8.6). Catalysed by glutaryl-CoA dehydrogenase: REQ_03270.
* L-2-Aminoadipate 6-semialdehyde <=> L-2-Aminoadipate (R13037). Catalysed by L-aminoadipate-semialdehyde dehydrogenase: REQ_34000.
* Glycine <=> L-Serine. 5,10-Methylenetetrahydrofolate + Glycine + H2O <=> Tetrahydrofolate + L-Serine (R00945, EC 2.1.2.1). Catalysed by glycine hydroxymethyltransferase: glyA (REQ_13050).
* D-Glycerate <=> 2-Phospho-D-glycerate. D-Glycerate + ATP <=> 2-Phospho-D-glycerate + ADP (R08572, EC 2.7.1.165). Catalysed by glycerate 2-kinase: REQ_28330.
* 2-Phospho-D-glycerate <=> Phosphoenolpyruvate. 2-Phospho-D-glycerate <=> Phosphoenolpyruvate + H2O (R00658, EC 4.2.1.11). Catalysed by enolase 1/2/3: eno (REQ_12630).
* 4-Methylbenzyl alcohol <=> p-Tolualdehyde. 4-Methylbenzyl alcohol + NAD+ <=> p-Tolualdehyde + NADH + H+ (R05282, EC 1.1.1.90). Catalysed by aryl-alcohol dehydrogenase: REQ_04010.
* 2-Methylbenzyl alcohol <=> 2-Methylbenzaldehyde. 2-Methylbenzyl alcohol + NAD+ <=> 2-Methylbenzaldehyde + NADH + H+ (R05348, EC 1.1.1.90). Catalysed by aryl-alcohol dehydrogenase: REQ_04010.
* 3-Methylbenzyl alcohol <=> 3-Methylbenzaldehyde. 3-Methylbenzyl alcohol + NAD+ <=> 3-Methylbenzaldehyde + NADH + H+ (R05347, EC 1.1.1.90). Catalysed by aryl-alcohol dehydrogenase: REQ_04010.
* 2-(1,2-Epoxy-1,2-dihydrophenyl)acetyl-CoA <=> 2-Oxepin-2(3H)-ylideneacetyl-CoA (R09837, EC 5.3.3.18). Catalysed by 2-(1,2-epoxy-1,2-dihydrophenyl)acetyl-CoA isomerase: REQ_31210.
* 3-Oxo-5,6-dehydrosuberyl-CoA <=> 5-Carboxy-2-pentenoyl-CoA. 3-Oxo-5,6-dehydrosuberyl-CoA + CoA <=> 5-Carboxy-2-pentenoyl-CoA + Acetyl-CoA (R09839, EC 2.3.1.223). Catalysed by 2-(1,2-epoxy-1,2-dihydrophenyl)acetyl-CoA isomerase: REQ_31210.
* 5-Carboxy-2-pentenoyl-CoA <=> (3S)-3-Hydroxyadipyl-CoA. 5-Carboxy-2-pentenoyl-CoA + H2O <=> (3S)-3-Hydroxyadipyl-CoA (R06942, EC 4.2.1.17). Catalysed by enoyl-CoA hydratase: REQ_14300, REQ_17200, REQ_31830; 3-hydroxyacyl-CoA dehydrogenase / enoyl-CoA hydratase / 3-hydroxybutyryl-CoA epimerase: REQ_03780.
